One subsystem of BT (cumbof/muODE), a genome-scale metabolic model of an organism or community that the file does not name: 4 reactions and 2 genes.

1. 10-Formyltetrahydrofolate:L-glutamate ligase (ADP-forming), EC 6.3.2.12
   ATP + L-Glutamate + 10-Formyltetrahydrofolate => H+ + ADP + Phosphate + 10-Formyl-THF-L-glutamate  (cytosol)
   Genes: CP092641_1_4067

2. 2-amino-4-hydroxy-6-hydroxymethyl-7,8-dihydropteridine:4-aminobenzoate 2-amino-4-hydroxydihydropteridine-6-methenyltransferase, EC 2.5.1.15
   ABEE + 6-hydroxymethyl dihydropterin => H2O + Dihydropteroate  (cytosol)
   Genes: CP092641_1_1534

3. 7,8-dihydropteroate:L-glutamate ligase (ADP-forming), EC 6.3.2.12
   ATP + L-Glutamate + Dihydropteroate => H+ + ADP + Phosphate + Dihydrofolate  (cytosol)
   Genes: CP092641_1_4067

4. 2-amino-4-hydroxy-6-hydroxymethyl-7,8-dihydropteridine-diphosphate:4-aminobenzoate 2-amino-4-hydroxydihydropteridine-6-methenyltransferase, EC 2.5.1.15
   ABEE + 2-Amino-4-hydroxy-6-hydroxymethyl-7-8-dihydropteridinediphosphate => H+ + PPi + Dihydropteroate  (cytosol)
   Genes: CP092641_1_1534

Subsystem: tetrahydrofolate biosynthesis II